A KEGG organism pathway
Organism: Bacillus thuringiensis BMB171 (Prokaryotes > Bacteria > Bacilli > Bacillus)
The steps and any description are KEGG's general ones. This genome's genes are matched to them by orthology.

Reactions:
L-Glutamate => L-Glutamyl 5-phosphate. ATP + L-Glutamate <=> ADP + L-Glutamyl 5-phosphate (R00239, EC 2.7.2.11). Catalysed by glutamate 5-kinase: proB (BMB171_C2678).
L-Glutamyl 5-phosphate => L-Glutamate 5-semialdehyde. L-Glutamate 5-semialdehyde + Orthophosphate + NADP+ <=> L-Glutamyl 5-phosphate + NADPH + H+ (R03313, EC 1.2.1.41). Catalysed by glutamate-5-semialdehyde dehydrogenase: proA (BMB171_C2677).

This pathway is Carbapenem biosynthesis - Bacillus thuringiensis BMB171.
KEGG pathway btb00332
Class: Metabolism > Biosynthesis of other secondary metabolites

Carbapenems are broad-spectrum beta-lactam antibiotics, which are often considered as the antibiotics of last resort. A naturally occurring carbapenem, thienamycin, was first discovered in Streptomyces cattleya. This diagram shows how a simple carbapenem, carbapenem-3-carboxylate, is synthesized from malonyl-CoA and pyrroline-5-carboxylate. For structurally complex carbapenems, such as thienamycin, olivanic acid, epi-thienamycin and carbapenems of the OA-6129 group, uncertainty remains about the mechanism and timing for the inversion of the C-5 carbapenam bridgehead, the desaturation of the C-2/C-3 bond and the attachment of the C-2 and C-6 side chains.
